One subsystem of GCA_003269275.1 (dienerlab/2026_strain_course), a genome-scale metabolic model of an organism or community that the file does not name: 8 reactions and 3 genes.

reaction | equation | compartment | EC | gene rule | PMID
N-Carbamoyl-beta-alanine amidohydrolase | H2O + 2 H+ + 3-Ureidopropanoate -> CO2 + NH3 + beta-Alanine | cytosol | 3.5.1.6 | QLTS01000003_1_52 or QLTS01000004_1_90 | -
5,6-Dihydrouracil:NADP+ oxidoreductase | NADP + Hydrouracil <-> H+ + NADPH + Uracil | cytosol | 1.3.1.2 | QLTS01000014_1_16 | -
5,6-Dihydrothymine:NADP+ oxidoreductase | NADP + Dihydrothymine <-> H+ + NADPH + Thymine | cytosol | 1.3.1.2 | QLTS01000014_1_16 | -
3-Ureidoisobutyrate amidohydrolase | H2O + 2 H+ + 3-Ureidoisobutyrate -> CO2 + NH3 + 3-Aminoisobutanoate | cytosol | 3.5.1.6 | QLTS01000003_1_52 or QLTS01000004_1_90 | -
5,6-dihydro-5-fluorouracil:NADP+ 5-oxidoreductase | H+ + NADPH + 5-FU <-> NADP + 5-Fluorodihydrouracil | cytosol | 1.3.1.2 | QLTS01000014_1_16 | -
alpha-fluoro-beta-ureidopropionic acid amidohydrolase | H2O + 2 H+ + 2-Fluoro-3-ureidopropionic acid -> CO2 + NH3 + alpha-Fluoro-beta-alanine | cytosol | 3.5.1.6 | QLTS01000003_1_52 or QLTS01000004_1_90 | -
3-Ureidoisobutyrate amidohydrolase | H2O + 2 H+ + 3-Ureidoisobutyrate -> CO2 + NH3 + D-3-Amino-isobutanoate | cytosol | 3.5.1.6 | QLTS01000003_1_52 or QLTS01000004_1_90 | -
3-Ureidoisobutyrate amidohydrolase | H2O + 2 H+ + 3-Ureidoisobutyrate -> CO2 + NH3 + L-3-Amino-isobutyrate | cytosol | 3.5.1.6 | QLTS01000003_1_52 or QLTS01000004_1_90 | -

Subsystem: uracil degradation I (reductive)